ROS detoxification in Staphylococcus aureus M1
Subsystem of AGORA2 Staphylococcus aureus M1, a genome-scale metabolic model of Staphylococcus aureus M1, version 2.01. It holds 3 reactions and 8 genes.

- 2 H+ + 2 superoxide -> Hydrogen peroxide + O2 in the cytosol. Superoxide Dismutase (EC 1.15.1.1), encoded by (BN843_RS00705 or BN843_RS08210) or (BN843_RS00705 or BN843_RS08210). KEGG R00275; MetaNetX MNXR104498.
- Hydrogen peroxide + Reduced thioredoxin -> 2 H2O + Oxidized thioredoxin in the cytosol. hydrogen peroxide reductase (thioredoxin) (EC 1.11.1.7), encoded by BN843_RS13705 or BN843_RS10410 or BN843_RS04285 or BN843_RS04250 or BN843_RS05525. MetaNetX MNXR84323.
- 2 Hydrogen peroxide -> 2 H2O + O2 in the cytosol. Hydrogen-Peroxide:Hydrogen-Peroxide Oxidoreductase Ec:1.11.1.6, encoded by BN843_RS06585. MetaNetX MNXR1045.